A KEGG organism pathway
Organism: Xylella fastidiosa subsp. fastidiosa GB514 (Prokaryotes > Bacteria > other Gammaproteobacteria > Xylella)
Derived from the reference map by orthology, which does not show that the pathway is active here.

## Reactions
D-Tagatose 6-phosphate <=> D-Tagatose 1,6-bisphosphate. D-Tagatose 6-phosphate + ATP <=> D-Tagatose 1,6-bisphosphate + ADP (R03236, EC 2.7.1.11). Catalysed by ATP-dependent phosphofructokinase / diphosphate-dependent phosphofructokinase: XFLM_06420.
alpha-D-Glucose <=> alpha-D-Glucose 6-phosphate. ATP + alpha-D-Glucose <=> ADP + alpha-D-Glucose 6-phosphate (R01786, EC 2.7.1.2). Catalysed by glucokinase: glk (XFLM_07100), XFLM_08985.
Galactan => D-Galactose. Galactan + H2O <=> D-Galactose + Galactan (R01105, EC 3.2.1.23). Catalysed by beta-galactosidase: XFLM_03615.
D-Glucose 1-phosphate <=> UDP-glucose. UTP + D-Glucose 1-phosphate <=> Diphosphate + UDP-glucose (R00289, EC 2.7.7.9). Catalysed by UTP--glucose-1-phosphate uridylyltransferase: XFLM_01440.
D-Glucose 1-phosphate <=> alpha-D-Glucose 6-phosphate (R00959, EC 5.4.2.2). Catalysed by phosphomannomutase / phosphoglucomutase: XFLM_05885, XFLM_06365.

## Compounds on the reference map, across all species
UDP-glucose; D-Glucose; UDP-alpha-D-galactose; D-Fructose 6-phosphate; Sucrose; D-Fructose; D-Glucose 1-phosphate; Glycerone phosphate; Glycerol; D-Glyceraldehyde 3-phosphate; D-Galactose; myo-Inositol; D-Mannose; Lactose; alpha-D-Glucose; alpha-D-Galactose 1-phosphate; Raffinose; D-Glyceraldehyde; alpha-D-Glucose 6-phosphate; D-Sorbitol; D-Tagatose; D-Galactonate; alpha-D-Galactose; D-Tagatose 6-phosphate; D-Galactose 6-phosphate; N-Acetyl-D-galactosamine; 2-Dehydro-3-deoxy-D-galactonate; alpha-D-Galactosyl-(1->3)-1D-myo-inositol; 2-Dehydro-3-deoxy-6-phospho-D-galactonate; Stachyose; Galactitol; D-Galactosamine; D-Galactono-1,5-lactone; D-Galactono-1,4-lactone; UDP-alpha-D-galactofuranose; D-Tagatose 1,6-bisphosphate; Lactose 6'-phosphate; Melibiitol; Epimelibiose; 3-beta-D-Galactosyl-sn-glycerol; Melibiose; D-Gal alpha 1->6D-Gal alpha 1->6D-Glucose; Galactan; Galactitol 1-phosphate; N-Acetyl-D-galactosamine 6-phosphate; D-Galactosamine 6-phosphate

The pathway described above: Galactose metabolism - Xylella fastidiosa subsp. fastidiosa GB514
KEGG pathway xff00052
Class: Metabolism > Carbohydrate metabolism

## Related pathways
Glycolysis / Gluconeogenesis; Pentose phosphate pathway; Pentose and glucuronate interconversions; Fructose and mannose metabolism; Amino sugar and nucleotide sugar metabolism
